# Pinene, camphor and geraniol degradation - Salmonella enterica subsp. enterica serovar Gallinarum/pullorum RKS5078
KEGG pathway sel00907
Organism: Salmonella enterica subsp. enterica serovar Gallinarum/pullorum RKS5078 (Prokaryotes > Bacteria > Enterobacteria > Salmonella)
Derived from the reference map by orthology, which does not show that the pathway is active here.
Class: Metabolism > Metabolism of terpenoids and polyketides

[Reactions]
  Geraniol => Geranial. Geraniol + NADP+ <=> Geranial + NADPH + H+ (R03581, EC 1.1.1.183). Catalysed by alcohol/geraniol dehydrogenase (NADP+): yjgB (SPUL_4462).
  7-Methyl-3-oxo-6-octenoyl-CoA => 5-Methylhex-4-enoyl-CoA. 7-Methyl-3-oxo-6-octenoyl-CoA + CoA <=> 5-Methylhex-4-enoyl-CoA + Acetyl-CoA (R08091, EC 2.3.1.16). Catalysed by acetyl-CoA acyltransferase: yfcY (SPUL_0495), fadA (SPUL_3450).
  (2E)-5-Methylhexa-2,4-dienoyl-CoA => 3-Hydroxy-5-methylhex-4-enoyl-CoA. (2E)-5-Methylhexa-2,4-dienoyl-CoA + H2O <=> 3-Hydroxy-5-methylhex-4-enoyl-CoA (R08093, EC 4.2.1.17). Catalysed by 3-hydroxyacyl-CoA dehydrogenase / enoyl-CoA hydratase / 3-hydroxybutyryl-CoA epimerase: yfcX (SPUL_0496); 3-hydroxyacyl-CoA dehydrogenase / enoyl-CoA hydratase / 3-hydroxybutyryl-CoA epimerase / enoyl-CoA isomerase: fadB (SPUL_3449).
  3-Hydroxy-5-methylhex-4-enoyl-CoA => 5-Methyl-3-oxo-4-hexenoyl-CoA. 3-Hydroxy-5-methylhex-4-enoyl-CoA + NAD+ <=> 5-Methyl-3-oxo-4-hexenoyl-CoA + NADH + H+ (R08094, EC 1.1.1.35). Catalysed by 3-hydroxyacyl-CoA dehydrogenase / enoyl-CoA hydratase / 3-hydroxybutyryl-CoA epimerase: yfcX; 3-hydroxyacyl-CoA dehydrogenase / enoyl-CoA hydratase / 3-hydroxybutyryl-CoA epimerase / enoyl-CoA isomerase: fadB.
  5-Methyl-3-oxo-4-hexenoyl-CoA => 3-Methylcrotonyl-CoA. 5-Methyl-3-oxo-4-hexenoyl-CoA + CoA <=> 3-Methylcrotonyl-CoA + Acetyl-CoA (R08095, EC 2.3.1.16). Catalysed by acetyl-CoA acyltransferase: yfcY, fadA.
  cis-2-Methyl-5-isopropylhexa-2,5-dienoyl-CoA => 3-Hydroxy-2,6-dimethyl-5-methylene-heptanoyl-CoA. cis-2-Methyl-5-isopropylhexa-2,5-dienoyl-CoA + H2O <=> 3-Hydroxy-2,6-dimethyl-5-methylene-heptanoyl-CoA (R06411, EC 4.2.1.17). Catalysed by 3-hydroxyacyl-CoA dehydrogenase / enoyl-CoA hydratase / 3-hydroxybutyryl-CoA epimerase: yfcX; 3-hydroxyacyl-CoA dehydrogenase / enoyl-CoA hydratase / 3-hydroxybutyryl-CoA epimerase / enoyl-CoA isomerase: fadB.
  trans-2-Methyl-5-isopropylhexa-2,5-dienoyl-CoA => 3-Hydroxy-2,6-dimethyl-5-methylene-heptanoyl-CoA. trans-2-Methyl-5-isopropylhexa-2,5-dienoyl-CoA + H2O <=> 3-Hydroxy-2,6-dimethyl-5-methylene-heptanoyl-CoA (R06412, EC 4.2.1.17). Catalysed by 3-hydroxyacyl-CoA dehydrogenase / enoyl-CoA hydratase / 3-hydroxybutyryl-CoA epimerase: yfcX; 3-hydroxyacyl-CoA dehydrogenase / enoyl-CoA hydratase / 3-hydroxybutyryl-CoA epimerase / enoyl-CoA isomerase: fadB.
  Nerol => cis-Citral. Nerol + NADP+ <=> cis-Citral + NADPH + H+ (R08083, EC 1.1.1.183). Catalysed by alcohol/geraniol dehydrogenase (NADP+): yjgB.
